Apolipoprotein A-IV precursor (gene APOA4, UniProt P06727, HMDBP02093, locus 11q23); also called Apo-AIV, ApoA-IV (part 5 of 36)

Organism: Homo sapiens

Associated metabolites:
TG(16:0/14:0/18:1(11Z)) (PMID 22207575); TG(16:0/14:0/20:1(11Z)) (PMID 22207575); TG(16:0/14:0/20:3(5Z,8Z,11Z)) (PMID 22207575); TG(16:0/14:0/22:1(13Z)) (PMID 22207575); TG(16:0/14:0/24:1(15Z)) (PMID 22207575); TG(16:0/14:0/18:3(6Z,9Z,12Z)) (PMID 22207575); TG(16:0/14:0/20:2n6) (PMID 22207575); TG(16:0/14:0/20:3n6) (PMID 22207575); TG(16:0/14:0/20:4(5Z,8Z,11Z,14Z)) (PMID 22207575); TG(16:0/14:0/22:2(13Z,16Z)) (PMID 22207575); TG(16:0/14:0/22:4(7Z,10Z,13Z,16Z)) (PMID 22207575); TG(16:0/14:0/22:5(4Z,7Z,10Z,13Z,16Z)) (PMID 22207575); TG(16:0/14:0/18:3(9Z,12Z,15Z)) (PMID 22207575); TG(16:0/14:0/18:4(6Z,9Z,12Z,15Z)) (PMID 22207575); TG(16:0/14:0/20:4(8Z,11Z,14Z,17Z)) (PMID 22207575); TG(16:0/14:0/20:5(5Z,8Z,11Z,14Z,17Z)) (PMID 22207575); TG(16:0/14:0/22:5(7Z,10Z,13Z,16Z,19Z)) (PMID 22207575); TG(16:0/14:0/22:6(4Z,7Z,10Z,13Z,16Z,19Z)) (PMID 22207575); TG(16:0/14:0/O-18:0) (PMID 22207575); TG(16:0/15:0/16:0) (PMID 22207575); TG(16:0/15:0/18:0) (PMID 22207575); TG(16:0/15:0/20:0) (PMID 22207575); TG(16:0/15:0/22:0) (PMID 22207575); TG(16:0/15:0/24:0) (PMID 22207575); TG(16:0/15:0/14:1(9Z)) (PMID 22207575); TG(16:0/15:0/16:1(9Z)) (PMID 22207575); TG(16:0/15:0/18:1(11Z)) (PMID 22207575); TG(16:0/15:0/18:1(9Z)) (PMID 22207575); TG(16:0/15:0/20:1(11Z)) (PMID 22207575); TG(16:0/15:0/20:3(5Z,8Z,11Z)) (PMID 22207575); TG(16:0/15:0/22:1(13Z)) (PMID 22207575); TG(16:0/15:0/24:1(15Z)) (PMID 22207575); TG(16:0/15:0/18:2(9Z,12Z)) (PMID 22207575); TG(16:0/15:0/18:3(6Z,9Z,12Z)) (PMID 22207575); TG(16:0/15:0/20:2n6) (PMID 22207575); TG(16:0/15:0/20:3n6) (PMID 22207575); TG(16:0/15:0/20:4(5Z,8Z,11Z,14Z)) (PMID 22207575); TG(16:0/15:0/22:2(13Z,16Z)) (PMID 22207575); TG(16:0/15:0/22:4(7Z,10Z,13Z,16Z)) (PMID 22207575); TG(16:0/15:0/22:5(4Z,7Z,10Z,13Z,16Z)) (PMID 22207575); TG(16:0/15:0/18:3(9Z,12Z,15Z)) (PMID 22207575); TG(16:0/15:0/18:4(6Z,9Z,12Z,15Z)) (PMID 22207575); TG(16:0/15:0/20:4(8Z,11Z,14Z,17Z)) (PMID 22207575); TG(16:0/15:0/20:5(5Z,8Z,11Z,14Z,17Z)) (PMID 22207575); TG(16:0/15:0/22:5(7Z,10Z,13Z,16Z,19Z)) (PMID 22207575); TG(16:0/15:0/22:6(4Z,7Z,10Z,13Z,16Z,19Z)) (PMID 22207575); TG(16:0/15:0/O-18:0) (PMID 22207575); TG(16:0/16:0/22:0) (PMID 22207575); TG(16:0/16:0/24:0) (PMID 22207575); TG(16:0/16:0/14:1(9Z)) (PMID 22207575); TG(16:0/16:0/20:3(5Z,8Z,11Z)) (PMID 22207575); TG(16:0/16:0/22:1(13Z)) (PMID 22207575); TG(16:0/16:0/24:1(15Z)) (PMID 22207575); TG(16:0/16:0/18:3(6Z,9Z,12Z)) (PMID 22207575); TG(16:0/16:0/20:2n6) (PMID 22207575); TG(16:0/16:0/20:3n6) (PMID 22207575); TG(16:0/16:0/22:2(13Z,16Z)) (PMID 22207575); TG(16:0/16:0/22:4(7Z,10Z,13Z,16Z)) (PMID 22207575); TG(16:0/16:0/22:5(4Z,7Z,10Z,13Z,16Z)) (PMID 22207575); TG(16:0/16:0/18:4(6Z,9Z,12Z,15Z)) (PMID 22207575); TG(16:0/16:0/20:4(8Z,11Z,14Z,17Z)) (PMID 22207575); TG(16:0/16:0/20:5(5Z,8Z,11Z,14Z,17Z)) (PMID 22207575); TG(16:0/16:0/22:5(7Z,10Z,13Z,16Z,19Z)) (PMID 22207575); TG(16:0/16:0/O-18:0) (PMID 22207575); TG(16:0/18:0/16:0) (PMID 22207575); TG(16:0/18:0/22:0) (PMID 22207575); TG(16:0/18:0/24:0) (PMID 22207575); TG(16:0/18:0/14:1(9Z)) (PMID 22207575); TG(16:0/18:0/16:1(9Z)) (PMID 22207575); TG(16:0/18:0/18:1(11Z)) (PMID 22207575); TG(16:0/18:0/20:3(5Z,8Z,11Z)) (PMID 22207575); TG(16:0/18:0/22:1(13Z)) (PMID 22207575); TG(16:0/18:0/24:1(15Z)) (PMID 22207575); TG(16:0/18:0/18:3(6Z,9Z,12Z)) (PMID 22207575); TG(16:0/18:0/20:2n6) (PMID 22207575); TG(16:0/18:0/20:3n6) (PMID 22207575); TG(16:0/18:0/22:2(13Z,16Z)) (PMID 22207575); TG(16:0/18:0/22:4(7Z,10Z,13Z,16Z)) (PMID 22207575); TG(16:0/18:0/22:5(4Z,7Z,10Z,13Z,16Z)) (PMID 22207575); TG(16:0/18:0/18:3(9Z,12Z,15Z)) (PMID 22207575); TG(16:0/18:0/18:4(6Z,9Z,12Z,15Z)) (PMID 22207575); TG(16:0/18:0/20:4(8Z,11Z,14Z,17Z)) (PMID 22207575); TG(16:0/18:0/20:5(5Z,8Z,11Z,14Z,17Z)) (PMID 22207575); TG(16:0/18:0/22:5(7Z,10Z,13Z,16Z,19Z)) (PMID 22207575); TG(16:0/18:0/22:6(4Z,7Z,10Z,13Z,16Z,19Z)) (PMID 22207575); TG(16:0/18:0/O-18:0) (PMID 22207575); TG(16:0/20:0/16:0) (PMID 22207575); TG(16:0/20:0/18:0) (PMID 22207575); TG(16:0/20:0/22:0) (PMID 22207575); TG(16:0/20:0/24:0) (PMID 22207575); TG(16:0/20:0/14:1(9Z)) (PMID 22207575); TG(16:0/20:0/16:1(9Z)) (PMID 22207575); TG(16:0/20:0/18:1(11Z)) (PMID 22207575); TG(16:0/20:0/18:1(9Z)) (PMID 22207575); TG(16:0/20:0/20:3(5Z,8Z,11Z)) (PMID 22207575); TG(16:0/20:0/22:1(13Z)) (PMID 22207575); TG(16:0/20:0/24:1(15Z)) (PMID 22207575); TG(16:0/20:0/18:2(9Z,12Z)) (PMID 22207575); TG(16:0/20:0/18:3(6Z,9Z,12Z)) (PMID 22207575); TG(16:0/20:0/20:2n6) (PMID 22207575); TG(16:0/20:0/20:3n6) (PMID 22207575); TG(16:0/20:0/22:2(13Z,16Z)) (PMID 22207575); TG(16:0/20:0/22:4(7Z,10Z,13Z,16Z)) (PMID 22207575); TG(16:0/20:0/22:5(4Z,7Z,10Z,13Z,16Z)) (PMID 22207575); TG(16:0/20:0/18:3(9Z,12Z,15Z)) (PMID 22207575); TG(16:0/20:0/18:4(6Z,9Z,12Z,15Z)) (PMID 22207575); TG(16:0/20:0/20:4(8Z,11Z,14Z,17Z)) (PMID 22207575); TG(16:0/20:0/20:5(5Z,8Z,11Z,14Z,17Z)) (PMID 22207575); TG(16:0/20:0/22:5(7Z,10Z,13Z,16Z,19Z)) (PMID 22207575); TG(16:0/20:0/22:6(4Z,7Z,10Z,13Z,16Z,19Z)) (PMID 22207575); TG(16:0/20:0/O-18:0) (PMID 22207575); TG(16:0/22:0/16:0) (PMID 22207575); TG(16:0/22:0/18:0) (PMID 22207575); TG(16:0/22:0/20:0) (PMID 22207575); TG(16:0/22:0/22:0) (PMID 22207575); TG(16:0/22:0/24:0) (PMID 22207575); TG(16:0/22:0/14:1(9Z)) (PMID 22207575); TG(16:0/22:0/16:1(9Z)) (PMID 22207575); TG(16:0/22:0/18:1(11Z)) (PMID 22207575); TG(16:0/22:0/18:1(9Z)) (PMID 22207575); TG(16:0/22:0/20:1(11Z)) (PMID 22207575); TG(16:0/22:0/20:3(5Z,8Z,11Z)) (PMID 22207575); TG(16:0/22:0/22:1(13Z)) (PMID 22207575); TG(16:0/22:0/24:1(15Z)) (PMID 22207575); TG(16:0/22:0/18:2(9Z,12Z)) (PMID 22207575); TG(16:0/22:0/18:3(6Z,9Z,12Z)) (PMID 22207575); TG(16:0/22:0/20:2n6) (PMID 22207575); TG(16:0/22:0/20:3n6) (PMID 22207575); TG(16:0/22:0/20:4(5Z,8Z,11Z,14Z)) (PMID 22207575); TG(16:0/22:0/22:2(13Z,16Z)) (PMID 22207575); TG(16:0/22:0/22:4(7Z,10Z,13Z,16Z)) (PMID 22207575); TG(16:0/22:0/22:5(4Z,7Z,10Z,13Z,16Z)) (PMID 22207575); TG(16:0/22:0/18:3(9Z,12Z,15Z)) (PMID 22207575); TG(16:0/22:0/18:4(6Z,9Z,12Z,15Z)) (PMID 22207575); TG(16:0/22:0/20:4(8Z,11Z,14Z,17Z)) (PMID 22207575); TG(16:0/22:0/20:5(5Z,8Z,11Z,14Z,17Z)) (PMID 22207575); TG(16:0/22:0/22:5(7Z,10Z,13Z,16Z,19Z)) (PMID 22207575); TG(16:0/22:0/22:6(4Z,7Z,10Z,13Z,16Z,19Z)) (PMID 22207575); TG(16:0/22:0/O-18:0) (PMID 22207575); TG(16:0/24:0/16:0) (PMID 22207575); TG(16:0/24:0/18:0) (PMID 22207575); TG(16:0/24:0/20:0) (PMID 22207575); TG(16:0/24:0/22:0) (PMID 22207575); TG(16:0/24:0/24:0) (PMID 22207575); TG(16:0/24:0/14:1(9Z)) (PMID 22207575); TG(16:0/24:0/16:1(9Z)) (PMID 22207575); TG(16:0/24:0/18:1(11Z)) (PMID 22207575); TG(16:0/24:0/18:1(9Z)) (PMID 22207575); TG(16:0/24:0/20:1(11Z)) (PMID 22207575); TG(16:0/24:0/20:3(5Z,8Z,11Z)) (PMID 22207575); TG(16:0/24:0/22:1(13Z)) (PMID 22207575); TG(16:0/24:0/24:1(15Z)) (PMID 22207575); TG(16:0/24:0/18:2(9Z,12Z)) (PMID 22207575); TG(16:0/24:0/18:3(6Z,9Z,12Z)) (PMID 22207575); TG(16:0/24:0/20:2n6) (PMID 22207575); TG(16:0/24:0/20:3n6) (PMID 22207575); TG(16:0/24:0/20:4(5Z,8Z,11Z,14Z)) (PMID 22207575); TG(16:0/24:0/22:2(13Z,16Z)) (PMID 22207575); TG(16:0/24:0/22:4(7Z,10Z,13Z,16Z)) (PMID 22207575); TG(16:0/24:0/22:5(4Z,7Z,10Z,13Z,16Z)) (PMID 22207575); TG(16:0/24:0/18:3(9Z,12Z,15Z)) (PMID 22207575); TG(16:0/24:0/18:4(6Z,9Z,12Z,15Z)) (PMID 22207575); TG(16:0/24:0/20:4(8Z,11Z,14Z,17Z)) (PMID 22207575); TG(16:0/24:0/20:5(5Z,8Z,11Z,14Z,17Z)) (PMID 22207575); TG(16:0/24:0/22:5(7Z,10Z,13Z,16Z,19Z)) (PMID 22207575); TG(16:0/24:0/22:6(4Z,7Z,10Z,13Z,16Z,19Z)) (PMID 22207575); TG(16:0/24:0/O-18:0) (PMID 22207575); TG(16:0/14:1(9Z)/16:0) (PMID 22207575); TG(16:0/14:1(9Z)/18:0) (PMID 22207575); TG(16:0/14:1(9Z)/20:0) (PMID 22207575); TG(16:0/14:1(9Z)/22:0) (PMID 22207575); TG(16:0/14:1(9Z)/24:0) (PMID 22207575); TG(16:0/14:1(9Z)/14:1(9Z)) (PMID 22207575); TG(16:0/14:1(9Z)/16:1(9Z)) (PMID 22207575); TG(16:0/14:1(9Z)/18:1(11Z)) (PMID 22207575); TG(16:0/14:1(9Z)/18:1(9Z)) (PMID 22207575); TG(16:0/14:1(9Z)/20:1(11Z)) (PMID 22207575); TG(16:0/14:1(9Z)/20:3(5Z,8Z,11Z)) (PMID 22207575); TG(16:0/14:1(9Z)/22:1(13Z)) (PMID 22207575); TG(16:0/14:1(9Z)/24:1(15Z)) (PMID 22207575); TG(16:0/14:1(9Z)/18:2(9Z,12Z)) (PMID 22207575); TG(16:0/14:1(9Z)/18:3(6Z,9Z,12Z)) (PMID 22207575); TG(16:0/14:1(9Z)/20:2n6) (PMID 22207575); TG(16:0/14:1(9Z)/20:3n6) (PMID 22207575); TG(16:0/14:1(9Z)/20:4(5Z,8Z,11Z,14Z)) (PMID 22207575); TG(16:0/14:1(9Z)/22:2(13Z,16Z)) (PMID 22207575); TG(16:0/14:1(9Z)/22:4(7Z,10Z,13Z,16Z)) (PMID 22207575); TG(16:0/14:1(9Z)/22:5(4Z,7Z,10Z,13Z,16Z)) (PMID 22207575); TG(16:0/14:1(9Z)/18:3(9Z,12Z,15Z)) (PMID 22207575); TG(16:0/14:1(9Z)/18:4(6Z,9Z,12Z,15Z)) (PMID 22207575); TG(16:0/14:1(9Z)/20:4(8Z,11Z,14Z,17Z)) (PMID 22207575); TG(16:0/14:1(9Z)/20:5(5Z,8Z,11Z,14Z,17Z)) (PMID 22207575); TG(16:0/14:1(9Z)/22:5(7Z,10Z,13Z,16Z,19Z)) (PMID 22207575); TG(16:0/14:1(9Z)/22:6(4Z,7Z,10Z,13Z,16Z,19Z)) (PMID 22207575); TG(16:0/14:1(9Z)/O-18:0) (PMID 22207575); TG(16:0/16:1(9Z)/16:0) (PMID 22207575); TG(16:0/16:1(9Z)/22:0) (PMID 22207575); TG(16:0/16:1(9Z)/24:0) (PMID 22207575); TG(16:0/16:1(9Z)/14:1(9Z)) (PMID 22207575); TG(16:0/16:1(9Z)/18:1(11Z)) (PMID 22207575); TG(16:0/16:1(9Z)/20:3(5Z,8Z,11Z)) (PMID 22207575); TG(16:0/16:1(9Z)/22:1(13Z)) (PMID 22207575); TG(16:0/16:1(9Z)/24:1(15Z)) (PMID 22207575); TG(16:0/16:1(9Z)/18:3(6Z,9Z,12Z)) (PMID 22207575); TG(16:0/16:1(9Z)/20:2n6) (PMID 22207575); TG(16:0/16:1(9Z)/20:3n6) (PMID 22207575); TG(16:0/16:1(9Z)/22:2(13Z,16Z)) (PMID 22207575); TG(16:0/16:1(9Z)/22:4(7Z,10Z,13Z,16Z)) (PMID 22207575); TG(16:0/16:1(9Z)/22:5(4Z,7Z,10Z,13Z,16Z)) (PMID 22207575); TG(16:0/16:1(9Z)/18:3(9Z,12Z,15Z)) (PMID 22207575); TG(16:0/16:1(9Z)/18:4(6Z,9Z,12Z,15Z)) (PMID 22207575); TG(16:0/16:1(9Z)/20:4(8Z,11Z,14Z,17Z)) (PMID 22207575); TG(16:0/16:1(9Z)/20:5(5Z,8Z,11Z,14Z,17Z)) (PMID 22207575); TG(16:0/16:1(9Z)/22:5(7Z,10Z,13Z,16Z,19Z)) (PMID 22207575); TG(16:0/16:1(9Z)/22:6(4Z,7Z,10Z,13Z,16Z,19Z)) (PMID 22207575); TG(16:0/16:1(9Z)/O-18:0) (PMID 22207575); TG(16:0/18:1(11Z)/16:0) (PMID 22207575); TG(16:0/18:1(11Z)/18:0) (PMID 22207575); TG(16:0/18:1(11Z)/20:0) (PMID 22207575); TG(16:0/18:1(11Z)/22:0) (PMID 22207575); TG(16:0/18:1(11Z)/24:0) (PMID 22207575); TG(16:0/18:1(11Z)/14:1(9Z)) (PMID 22207575); TG(16:0/18:1(11Z)/16:1(9Z)) (PMID 22207575); TG(16:0/18:1(11Z)/18:1(11Z)) (PMID 22207575); TG(16:0/18:1(11Z)/18:1(9Z)) (PMID 22207575); TG(16:0/18:1(11Z)/20:1(11Z)) (PMID 22207575); TG(16:0/18:1(11Z)/20:3(5Z,8Z,11Z)) (PMID 22207575); TG(16:0/18:1(11Z)/22:1(13Z)) (PMID 22207575); TG(16:0/18:1(11Z)/24:1(15Z)) (PMID 22207575); TG(16:0/18:1(11Z)/18:2(9Z,12Z)) (PMID 22207575); TG(16:0/18:1(11Z)/18:3(6Z,9Z,12Z)) (PMID 22207575); TG(16:0/18:1(11Z)/20:2n6) (PMID 22207575); TG(16:0/18:1(11Z)/20:3n6) (PMID 22207575); TG(16:0/18:1(11Z)/20:4(5Z,8Z,11Z,14Z)) (PMID 22207575); TG(16:0/18:1(11Z)/22:2(13Z,16Z)) (PMID 22207575); TG(16:0/18:1(11Z)/22:4(7Z,10Z,13Z,16Z)) (PMID 22207575); TG(16:0/18:1(11Z)/22:5(4Z,7Z,10Z,13Z,16Z)) (PMID 22207575); TG(16:0/18:1(11Z)/18:3(9Z,12Z,15Z)) (PMID 22207575); TG(16:0/18:1(11Z)/18:4(6Z,9Z,12Z,15Z)) (PMID 22207575); TG(16:0/18:1(11Z)/20:4(8Z,11Z,14Z,17Z)) (PMID 22207575); TG(16:0/18:1(11Z)/20:5(5Z,8Z,11Z,14Z,17Z)) (PMID 22207575); TG(16:0/18:1(11Z)/22:5(7Z,10Z,13Z,16Z,19Z)) (PMID 22207575); TG(16:0/18:1(11Z)/22:6(4Z,7Z,10Z,13Z,16Z,19Z)) (PMID 22207575); TG(16:0/18:1(11Z)/O-18:0) (PMID 22207575); TG(16:0/18:1(9Z)/16:0) (PMID 22207575); TG(16:0/18:1(9Z)/18:0) (PMID 22207575); TG(16:0/18:1(9Z)/22:0) (PMID 22207575); TG(16:0/18:1(9Z)/24:0) (PMID 22207575); TG(16:0/18:1(9Z)/14:1(9Z)) (PMID 22207575); TG(16:0/18:1(9Z)/16:1(9Z)) (PMID 22207575); TG(16:0/18:1(9Z)/18:1(11Z)) (PMID 22207575); TG(16:0/18:1(9Z)/20:3(5Z,8Z,11Z)) (PMID 22207575); TG(16:0/18:1(9Z)/22:1(13Z)) (PMID 22207575); TG(16:0/18:1(9Z)/24:1(15Z)) (PMID 22207575); TG(16:0/18:1(9Z)/18:3(6Z,9Z,12Z)) (PMID 22207575); TG(16:0/18:1(9Z)/20:2n6) (PMID 22207575); TG(16:0/18:1(9Z)/20:3n6) (PMID 22207575); TG(16:0/18:1(9Z)/22:2(13Z,16Z)) (PMID 22207575); TG(16:0/18:1(9Z)/22:4(7Z,10Z,13Z,16Z)) (PMID 22207575); TG(16:0/18:1(9Z)/22:5(4Z,7Z,10Z,13Z,16Z)) (PMID 22207575); TG(16:0/18:1(9Z)/18:3(9Z,12Z,15Z)) (PMID 22207575); TG(16:0/18:1(9Z)/18:4(6Z,9Z,12Z,15Z)) (PMID 22207575); TG(16:0/18:1(9Z)/20:4(8Z,11Z,14Z,17Z)) (PMID 22207575); TG(16:0/18:1(9Z)/20:5(5Z,8Z,11Z,14Z,17Z)) (PMID 22207575); TG(16:0/18:1(9Z)/22:5(7Z,10Z,13Z,16Z,19Z)) (PMID 22207575); TG(16:0/18:1(9Z)/22:6(4Z,7Z,10Z,13Z,16Z,19Z)) (PMID 22207575); TG(16:0/18:1(9Z)/O-18:0) (PMID 22207575); TG(16:0/20:1(11Z)/16:0) (PMID 22207575); TG(16:0/20:1(11Z)/18:0) (PMID 22207575); TG(16:0/20:1(11Z)/20:0) (PMID 22207575); TG(16:0/20:1(11Z)/22:0) (PMID 22207575); TG(16:0/20:1(11Z)/24:0) (PMID 22207575); TG(16:0/20:1(11Z)/14:1(9Z)) (PMID 22207575); TG(16:0/20:1(11Z)/16:1(9Z)) (PMID 22207575); TG(16:0/20:1(11Z)/18:1(11Z)) (PMID 22207575); TG(16:0/20:1(11Z)/18:1(9Z)) (PMID 22207575); TG(16:0/20:1(11Z)/20:3(5Z,8Z,11Z)) (PMID 22207575); TG(16:0/20:1(11Z)/22:1(13Z)) (PMID 22207575); TG(16:0/20:1(11Z)/24:1(15Z)) (PMID 22207575); TG(16:0/20:1(11Z)/18:2(9Z,12Z)) (PMID 22207575); TG(16:0/20:1(11Z)/18:3(6Z,9Z,12Z)) (PMID 22207575); TG(16:0/20:1(11Z)/20:2n6) (PMID 22207575); TG(16:0/20:1(11Z)/20:3n6) (PMID 22207575); TG(16:0/20:1(11Z)/22:2(13Z,16Z)) (PMID 22207575); TG(16:0/20:1(11Z)/22:4(7Z,10Z,13Z,16Z)) (PMID 22207575); TG(16:0/20:1(11Z)/22:5(4Z,7Z,10Z,13Z,16Z)) (PMID 22207575); TG(16:0/20:1(11Z)/18:3(9Z,12Z,15Z)) (PMID 22207575); TG(16:0/20:1(11Z)/18:4(6Z,9Z,12Z,15Z)) (PMID 22207575); TG(16:0/20:1(11Z)/20:4(8Z,11Z,14Z,17Z)) (PMID 22207575); TG(16:0/20:1(11Z)/20:5(5Z,8Z,11Z,14Z,17Z)) (PMID 22207575); TG(16:0/20:1(11Z)/22:5(7Z,10Z,13Z,16Z,19Z)) (PMID 22207575); TG(16:0/20:1(11Z)/22:6(4Z,7Z,10Z,13Z,16Z,19Z)) (PMID 22207575); TG(16:0/20:1(11Z)/O-18:0) (PMID 22207575); TG(16:0/20:3(5Z,8Z,11Z)/16:0) (PMID 22207575); TG(16:0/20:3(5Z,8Z,11Z)/18:0) (PMID 22207575); TG(16:0/20:3(5Z,8Z,11Z)/20:0) (PMID 22207575); TG(16:0/20:3(5Z,8Z,11Z)/22:0) (PMID 22207575); TG(16:0/20:3(5Z,8Z,11Z)/24:0) (PMID 22207575); TG(16:0/20:3(5Z,8Z,11Z)/14:1(9Z)) (PMID 22207575); TG(16:0/20:3(5Z,8Z,11Z)/16:1(9Z)) (PMID 22207575); TG(16:0/20:3(5Z,8Z,11Z)/18:1(11Z)) (PMID 22207575); TG(16:0/20:3(5Z,8Z,11Z)/18:1(9Z)) (PMID 22207575); TG(16:0/20:3(5Z,8Z,11Z)/20:1(11Z)) (PMID 22207575); TG(16:0/20:3(5Z,8Z,11Z)/20:3(5Z,8Z,11Z)) (PMID 22207575); TG(16:0/20:3(5Z,8Z,11Z)/22:1(13Z)) (PMID 22207575); TG(16:0/20:3(5Z,8Z,11Z)/24:1(15Z)) (PMID 22207575); TG(16:0/20:3(5Z,8Z,11Z)/18:2(9Z,12Z)) (PMID 22207575); TG(16:0/20:3(5Z,8Z,11Z)/18:3(6Z,9Z,12Z)) (PMID 22207575); TG(16:0/20:3(5Z,8Z,11Z)/20:2n6) (PMID 22207575); TG(16:0/20:3(5Z,8Z,11Z)/20:3n6) (PMID 22207575); TG(16:0/20:3(5Z,8Z,11Z)/20:4(5Z,8Z,11Z,14Z)) (PMID 22207575); TG(16:0/20:3(5Z,8Z,11Z)/22:2(13Z,16Z)) (PMID 22207575); TG(16:0/20:3(5Z,8Z,11Z)/22:4(7Z,10Z,13Z,16Z)) (PMID 22207575); TG(16:0/20:3(5Z,8Z,11Z)/22:5(4Z,7Z,10Z,13Z,16Z)) (PMID 22207575); TG(16:0/20:3(5Z,8Z,11Z)/18:3(9Z,12Z,15Z)) (PMID 22207575); TG(16:0/20:3(5Z,8Z,11Z)/18:4(6Z,9Z,12Z,15Z)) (PMID 22207575); TG(16:0/20:3(5Z,8Z,11Z)/20:4(8Z,11Z,14Z,17Z)) (PMID 22207575); TG(16:0/20:3(5Z,8Z,11Z)/20:5(5Z,8Z,11Z,14Z,17Z)) (PMID 22207575); TG(16:0/20:3(5Z,8Z,11Z)/22:5(7Z,10Z,13Z,16Z,19Z)) (PMID 22207575); TG(16:0/20:3(5Z,8Z,11Z)/22:6(4Z,7Z,10Z,13Z,16Z,19Z)) (PMID 22207575); TG(16:0/20:3(5Z,8Z,11Z)/O-18:0) (PMID 22207575); TG(16:0/22:1(13Z)/16:0) (PMID 22207575); TG(16:0/22:1(13Z)/18:0) (PMID 22207575); TG(16:0/22:1(13Z)/20:0) (PMID 22207575); TG(16:0/22:1(13Z)/22:0) (PMID 22207575); TG(16:0/22:1(13Z)/24:0) (PMID 22207575); TG(16:0/22:1(13Z)/14:1(9Z)) (PMID 22207575); TG(16:0/22:1(13Z)/16:1(9Z)) (PMID 22207575); TG(16:0/22:1(13Z)/18:1(11Z)) (PMID 22207575); TG(16:0/22:1(13Z)/18:1(9Z)) (PMID 22207575); TG(16:0/22:1(13Z)/20:1(11Z)) (PMID 22207575); TG(16:0/22:1(13Z)/20:3(5Z,8Z,11Z)) (PMID 22207575); TG(16:0/22:1(13Z)/22:1(13Z)) (PMID 22207575); TG(16:0/22:1(13Z)/24:1(15Z)) (PMID 22207575); TG(16:0/22:1(13Z)/18:2(9Z,12Z)) (PMID 22207575); TG(16:0/22:1(13Z)/18:3(6Z,9Z,12Z)) (PMID 22207575); TG(16:0/22:1(13Z)/20:2n6) (PMID 22207575); TG(16:0/22:1(13Z)/20:3n6) (PMID 22207575); TG(16:0/22:1(13Z)/20:4(5Z,8Z,11Z,14Z)) (PMID 22207575); TG(16:0/22:1(13Z)/22:2(13Z,16Z)) (PMID 22207575); TG(16:0/22:1(13Z)/22:4(7Z,10Z,13Z,16Z)) (PMID 22207575); TG(16:0/22:1(13Z)/22:5(4Z,7Z,10Z,13Z,16Z)) (PMID 22207575); TG(16:0/22:1(13Z)/18:3(9Z,12Z,15Z)) (PMID 22207575); TG(16:0/22:1(13Z)/18:4(6Z,9Z,12Z,15Z)) (PMID 22207575); TG(16:0/22:1(13Z)/20:4(8Z,11Z,14Z,17Z)) (PMID 22207575); TG(16:0/22:1(13Z)/20:5(5Z,8Z,11Z,14Z,17Z)) (PMID 22207575); TG(16:0/22:1(13Z)/22:5(7Z,10Z,13Z,16Z,19Z)) (PMID 22207575); TG(16:0/22:1(13Z)/22:6(4Z,7Z,10Z,13Z,16Z,19Z)) (PMID 22207575); TG(16:0/22:1(13Z)/O-18:0) (PMID 22207575); TG(16:0/24:1(15Z)/16:0) (PMID 22207575); TG(16:0/24:1(15Z)/18:0) (PMID 22207575); TG(16:0/24:1(15Z)/20:0) (PMID 22207575); TG(16:0/24:1(15Z)/22:0) (PMID 22207575); TG(16:0/24:1(15Z)/24:0) (PMID 22207575); TG(16:0/24:1(15Z)/14:1(9Z)) (PMID 22207575); TG(16:0/24:1(15Z)/16:1(9Z)) (PMID 22207575); TG(16:0/24:1(15Z)/18:1(11Z)) (PMID 22207575); TG(16:0/24:1(15Z)/18:1(9Z)) (PMID 22207575); TG(16:0/24:1(15Z)/20:1(11Z)) (PMID 22207575); TG(16:0/24:1(15Z)/20:3(5Z,8Z,11Z)) (PMID 22207575); TG(16:0/24:1(15Z)/22:1(13Z)) (PMID 22207575); TG(16:0/24:1(15Z)/24:1(15Z)) (PMID 22207575); TG(16:0/24:1(15Z)/18:2(9Z,12Z)) (PMID 22207575); TG(16:0/24:1(15Z)/18:3(6Z,9Z,12Z)) (PMID 22207575); TG(16:0/24:1(15Z)/20:2n6) (PMID 22207575); TG(16:0/24:1(15Z)/20:3n6) (PMID 22207575); TG(16:0/24:1(15Z)/20:4(5Z,8Z,11Z,14Z)) (PMID 22207575); TG(16:0/24:1(15Z)/22:2(13Z,16Z)) (PMID 22207575); TG(16:0/24:1(15Z)/22:4(7Z,10Z,13Z,16Z)) (PMID 22207575); TG(16:0/24:1(15Z)/22:5(4Z,7Z,10Z,13Z,16Z)) (PMID 22207575); TG(16:0/24:1(15Z)/18:3(9Z,12Z,15Z)) (PMID 22207575); TG(16:0/24:1(15Z)/18:4(6Z,9Z,12Z,15Z)) (PMID 22207575); TG(16:0/24:1(15Z)/20:4(8Z,11Z,14Z,17Z)) (PMID 22207575); TG(16:0/24:1(15Z)/20:5(5Z,8Z,11Z,14Z,17Z)) (PMID 22207575); TG(16:0/24:1(15Z)/22:5(7Z,10Z,13Z,16Z,19Z)) (PMID 22207575); TG(16:0/24:1(15Z)/22:6(4Z,7Z,10Z,13Z,16Z,19Z)) (PMID 22207575); TG(16:0/24:1(15Z)/O-18:0) (PMID 22207575); TG(16:0/18:2(9Z,12Z)/16:0) (PMID 22207575); TG(16:0/18:2(9Z,12Z)/18:0) (PMID 22207575); TG(16:0/18:2(9Z,12Z)/22:0) (PMID 22207575); TG(16:0/18:2(9Z,12Z)/24:0) (PMID 22207575); TG(16:0/18:2(9Z,12Z)/14:1(9Z)) (PMID 22207575); TG(16:0/18:2(9Z,12Z)/16:1(9Z)) (PMID 22207575); TG(16:0/18:2(9Z,12Z)/18:1(11Z)) (PMID 22207575); TG(16:0/18:2(9Z,12Z)/18:1(9Z)) (PMID 22207575); TG(16:0/18:2(9Z,12Z)/20:3(5Z,8Z,11Z)) (PMID 22207575); TG(16:0/18:2(9Z,12Z)/22:1(13Z)) (PMID 22207575); TG(16:0/18:2(9Z,12Z)/24:1(15Z)) (PMID 22207575); TG(16:0/18:2(9Z,12Z)/18:3(6Z,9Z,12Z)) (PMID 22207575); TG(16:0/18:2(9Z,12Z)/20:2n6) (PMID 22207575); TG(16:0/18:2(9Z,12Z)/20:3n6) (PMID 22207575); TG(16:0/18:2(9Z,12Z)/22:2(13Z,16Z)) (PMID 22207575); TG(16:0/18:2(9Z,12Z)/22:4(7Z,10Z,13Z,16Z)) (PMID 22207575); TG(16:0/18:2(9Z,12Z)/22:5(4Z,7Z,10Z,13Z,16Z)) (PMID 22207575); TG(16:0/18:2(9Z,12Z)/18:3(9Z,12Z,15Z)) (PMID 22207575); TG(16:0/18:2(9Z,12Z)/18:4(6Z,9Z,12Z,15Z)) (PMID 22207575); TG(16:0/18:2(9Z,12Z)/20:4(8Z,11Z,14Z,17Z)) (PMID 22207575); TG(16:0/18:2(9Z,12Z)/20:5(5Z,8Z,11Z,14Z,17Z)) (PMID 22207575); TG(16:0/18:2(9Z,12Z)/22:5(7Z,10Z,13Z,16Z,19Z)) (PMID 22207575); TG(16:0/18:2(9Z,12Z)/22:6(4Z,7Z,10Z,13Z,16Z,19Z)) (PMID 22207575); TG(16:0/18:2(9Z,12Z)/O-18:0) (PMID 22207575); TG(16:0/18:3(6Z,9Z,12Z)/16:0) (PMID 22207575); TG(16:0/18:3(6Z,9Z,12Z)/18:0) (PMID 22207575); TG(16:0/18:3(6Z,9Z,12Z)/20:0) (PMID 22207575); TG(16:0/18:3(6Z,9Z,12Z)/22:0) (PMID 22207575); TG(16:0/18:3(6Z,9Z,12Z)/24:0) (PMID 22207575); TG(16:0/18:3(6Z,9Z,12Z)/14:1(9Z)) (PMID 22207575); TG(16:0/18:3(6Z,9Z,12Z)/16:1(9Z)) (PMID 22207575); TG(16:0/18:3(6Z,9Z,12Z)/18:1(11Z)) (PMID 22207575); TG(16:0/18:3(6Z,9Z,12Z)/18:1(9Z)) (PMID 22207575); TG(16:0/18:3(6Z,9Z,12Z)/20:1(11Z)) (PMID 22207575); TG(16:0/18:3(6Z,9Z,12Z)/20:3(5Z,8Z,11Z)) (PMID 22207575); TG(16:0/18:3(6Z,9Z,12Z)/22:1(13Z)) (PMID 22207575); TG(16:0/18:3(6Z,9Z,12Z)/24:1(15Z)) (PMID 22207575); TG(16:0/18:3(6Z,9Z,12Z)/18:2(9Z,12Z)) (PMID 22207575); TG(16:0/18:3(6Z,9Z,12Z)/18:3(6Z,9Z,12Z)) (PMID 22207575); TG(16:0/18:3(6Z,9Z,12Z)/20:2n6) (PMID 22207575); TG(16:0/18:3(6Z,9Z,12Z)/20:3n6) (PMID 22207575); TG(16:0/18:3(6Z,9Z,12Z)/20:4(5Z,8Z,11Z,14Z)) (PMID 22207575); TG(16:0/18:3(6Z,9Z,12Z)/22:2(13Z,16Z)) (PMID 22207575); TG(16:0/18:3(6Z,9Z,12Z)/22:4(7Z,10Z,13Z,16Z)) (PMID 22207575); TG(16:0/18:3(6Z,9Z,12Z)/22:5(4Z,7Z,10Z,13Z,16Z)) (PMID 22207575); TG(16:0/18:3(6Z,9Z,12Z)/18:3(9Z,12Z,15Z)) (PMID 22207575); TG(16:0/18:3(6Z,9Z,12Z)/18:4(6Z,9Z,12Z,15Z)) (PMID 22207575); TG(16:0/18:3(6Z,9Z,12Z)/20:4(8Z,11Z,14Z,17Z)) (PMID 22207575); TG(16:0/18:3(6Z,9Z,12Z)/20:5(5Z,8Z,11Z,14Z,17Z)) (PMID 22207575); TG(16:0/18:3(6Z,9Z,12Z)/22:5(7Z,10Z,13Z,16Z,19Z)) (PMID 22207575); TG(16:0/18:3(6Z,9Z,12Z)/22:6(4Z,7Z,10Z,13Z,16Z,19Z)) (PMID 22207575); TG(16:0/18:3(6Z,9Z,12Z)/O-18:0) (PMID 22207575); TG(16:0/20:2n6/16:0) (PMID 22207575); TG(16:0/20:2n6/18:0) (PMID 22207575); TG(16:0/20:2n6/20:0) (PMID 22207575); TG(16:0/20:2n6/22:0) (PMID 22207575); TG(16:0/20:2n6/24:0) (PMID 22207575); TG(16:0/20:2n6/14:1(9Z)) (PMID 22207575); TG(16:0/20:2n6/16:1(9Z)) (PMID 22207575); TG(16:0/20:2n6/18:1(11Z)) (PMID 22207575); TG(16:0/20:2n6/18:1(9Z)) (PMID 22207575); TG(16:0/20:2n6/20:1(11Z)) (PMID 22207575); TG(16:0/20:2n6/20:3(5Z,8Z,11Z)) (PMID 22207575); TG(16:0/20:2n6/22:1(13Z)) (PMID 22207575); TG(16:0/20:2n6/24:1(15Z)) (PMID 22207575); TG(16:0/20:2n6/18:2(9Z,12Z)) (PMID 22207575); TG(16:0/20:2n6/18:3(6Z,9Z,12Z)) (PMID 22207575); TG(16:0/20:2n6/20:2n6) (PMID 22207575); TG(16:0/20:2n6/20:3n6) (PMID 22207575); TG(16:0/20:2n6/20:4(5Z,8Z,11Z,14Z)) (PMID 22207575); TG(16:0/20:2n6/22:2(13Z,16Z)) (PMID 22207575); TG(16:0/20:2n6/22:4(7Z,10Z,13Z,16Z)) (PMID 22207575); TG(16:0/20:2n6/22:5(4Z,7Z,10Z,13Z,16Z)) (PMID 22207575); TG(16:0/20:2n6/18:3(9Z,12Z,15Z)) (PMID 22207575); TG(16:0/20:2n6/18:4(6Z,9Z,12Z,15Z)) (PMID 22207575); TG(16:0/20:2n6/20:4(8Z,11Z,14Z,17Z)) (PMID 22207575); TG(16:0/20:2n6/20:5(5Z,8Z,11Z,14Z,17Z)) (PMID 22207575); TG(16:0/20:2n6/22:5(7Z,10Z,13Z,16Z,19Z)) (PMID 22207575); TG(16:0/20:2n6/22:6(4Z,7Z,10Z,13Z,16Z,19Z)) (PMID 22207575); TG(16:0/20:2n6/O-18:0) (PMID 22207575); TG(16:0/20:3n6/16:0) (PMID 22207575); TG(16:0/20:3n6/18:0) (PMID 22207575); TG(16:0/20:3n6/20:0) (PMID 22207575); TG(16:0/20:3n6/22:0) (PMID 22207575); TG(16:0/20:3n6/24:0) (PMID 22207575); TG(16:0/20:3n6/14:1(9Z)) (PMID 22207575); TG(16:0/20:3n6/16:1(9Z)) (PMID 22207575); TG(16:0/20:3n6/18:1(11Z)) (PMID 22207575); TG(16:0/20:3n6/18:1(9Z)) (PMID 22207575); TG(16:0/20:3n6/20:1(11Z)) (PMID 22207575); TG(16:0/20:3n6/20:3(5Z,8Z,11Z)) (PMID 22207575); TG(16:0/20:3n6/22:1(13Z)) (PMID 22207575); TG(16:0/20:3n6/24:1(15Z)) (PMID 22207575); TG(16:0/20:3n6/18:2(9Z,12Z)) (PMID 22207575); TG(16:0/20:3n6/18:3(6Z,9Z,12Z)) (PMID 22207575); TG(16:0/20:3n6/20:2n6) (PMID 22207575); TG(16:0/20:3n6/20:3n6) (PMID 22207575); TG(16:0/20:3n6/20:4(5Z,8Z,11Z,14Z)) (PMID 22207575); TG(16:0/20:3n6/22:2(13Z,16Z)) (PMID 22207575); TG(16:0/20:3n6/22:4(7Z,10Z,13Z,16Z)) (PMID 22207575); TG(16:0/20:3n6/22:5(4Z,7Z,10Z,13Z,16Z)) (PMID 22207575); TG(16:0/20:3n6/18:3(9Z,12Z,15Z)) (PMID 22207575); TG(16:0/20:3n6/18:4(6Z,9Z,12Z,15Z)) (PMID 22207575)